Histidine metabolism in an organism or community that the file does not name
Subsystem of E_coli_CFT073 (behzadk/ParaGEM), a genome-scale metabolic model of an organism or community that the file does not name. It holds 11 reactions and 10 genes.
The model file names no subsystems; reactions are grouped by the subsystem or pathway that their identifiers have in BiGG, VMH, KEGG or MetaCyc, so a group may be only a fragment of its pathway.

- Allantoate + H2O <-> (-)-Ureidoglycolate + Urea in the cytosol. Allantoate amidinohydrolase  reversible (EC 3.5.3.4), encoded by AAN79107_1.
- ATP + Alpha-D-Ribose 5-phosphate <-> AMP + H+ + 5-Phospho-alpha-D-ribose 1-diphosphate in the cytosol. Phosphoribosylpyrophosphate synthetase (EC 2.7.6.1), encoded by AAN80130_1.
- ATP + 5-Phospho-alpha-D-ribose 1-diphosphate -> Diphosphate + 1-(5-Phosphoribosyl)-ATP in the cytosol. ATP phosphoribosyltransferase (EC 2.4.2.17), encoded by AAN81001_1.
- H2O + 1-(5-Phosphoribosyl)-ATP -> H+ + Diphosphate + 1-(5-Phosphoribosyl)-AMP in the cytosol. Phosphoribosyl-ATP pyrophosphatase (EC 3.6.1.31), encoded by AAN81008_1.
- H2O + 1-(5-Phosphoribosyl)-AMP -> 1-(5-Phosphoribosyl)-5-[(5-phosphoribosylamino)methylideneamino]imidazole-4-carboxamide in the cytosol. Phosphoribosyl-AMP cyclohydrolase (EC 3.5.4.19), encoded by AAN81008_1.
- 1-(5-Phosphoribosyl)-5-[(5-phosphoribosylamino)methylideneamino]imidazole-4-carboxamide <-> 5-[(5-phospho-1-deoxyribulos-1-ylamino)methylideneamino]-1-(5-phosphoribosyl)imidazole-4-carboxamide in the cytosol. 1-(5-phosphoribosyl)-5-[(5-phosphoribosylamino)methylideneamino)imidazole-4-carboxamide isomerase (EC 5.3.1.16), encoded by AAN81006_1.
- L-Glutamine + 5-[(5-phospho-1-deoxyribulos-1-ylamino)methylideneamino]-1-(5-phosphoribosyl)imidazole-4-carboxamide -> 5-Amino-1-(5-Phospho-D-ribosyl)imidazole-4-carboxamide + D-erythro-1-(Imidazol-4-yl)glycerol 3-phosphate + L-Glutamate + H+ in the cytosol. Imidazole-glycerol-3-phosphate synthase (EC 4.1.3.-), encoded by AAN81005_1 and AAN81007_1.
- D-erythro-1-(Imidazol-4-yl)glycerol 3-phosphate -> H2O + 3-(Imidazol-4-yl)-2-oxopropyl phosphate in the cytosol. Imidazoleglycerol-phosphate dehydratase (EC 4.2.1.19), encoded by AAN81004_1.
- L-Glutamate + 3-(Imidazol-4-yl)-2-oxopropyl phosphate -> 2-Oxoglutarate + L-Histidinol phosphate in the cytosol. Histidinol-phosphate transaminase (EC 2.6.1.9), encoded by AAN81003_1.
- H2O + L-Histidinol phosphate -> L-Histidinol + Phosphate in the cytosol. Histidinol-phosphatase (EC 3.1.3.15), encoded by AAN81004_1.
- H2O + L-Histidinol + 2 NAD+ -> 3 H+ + L-Histidine + 2 NADH in the cytosol. Histidinol dehydrogenase (EC 1.1.1.23), encoded by AAN81002_1.

Genes: AAN79107_1, AAN81001_1, AAN81002_1, AAN81004_1, AAN81003_1, AAN81005_1, AAN81007_1, AAN81008_1, AAN81006_1, AAN80130_1